Metabolic pathways - Amycolatopsis sp. BJA-103 (part 6 of 9)
KEGG pathway amyb01100
Organism: Amycolatopsis sp. BJA-103 (Prokaryotes > Bacteria > Actinomycetota > Amycolatopsis)
Projected from a reference pathway through KEGG orthologs, so not all of it need apply to this organism.

## Further reactions
Oxaloacetate <=> L-Aspartate. L-Aspartate + 2-Oxoglutarate <=> Oxaloacetate + L-Glutamate (R00355, EC 2.6.1.1). Catalysed by aspartate aminotransferase: BKN51_20730, BKN51_37280.
(6Z,9Z,12Z,15Z,18Z,21Z)-Tetracosahexaenoyl-CoA => (2E,6Z,9Z,12Z,15Z,18Z,21Z)-Tetracosaheptaenoyl-CoA. (6Z,9Z,12Z,15Z,18Z,21Z)-Tetracosahexaenoyl-CoA + Oxygen <=> (2E,6Z,9Z,12Z,15Z,18Z,21Z)-Tetracosaheptaenoyl-CoA + Hydrogen peroxide (R07934, EC 1.3.3.6). Catalysed by acyl-CoA oxidase: BKN51_27750.
(6Z,9Z,12Z,15Z,18Z)-Tetracosapentaenoyl-CoA => (2E,6Z,9Z,12Z,15Z,18Z)-Tetracosahexaenoyl-CoA. (6Z,9Z,12Z,15Z,18Z)-Tetracosapentaenoyl-CoA + Oxygen <=> (2E,6Z,9Z,12Z,15Z,18Z)-Tetracosahexaenoyl-CoA + Hydrogen peroxide (R07950, EC 1.3.3.6). Catalysed by acyl-CoA oxidase: BKN51_27750.
Anthraniloyl-CoA <=> 2-Methylquinolin-4-ol. Anthraniloyl-CoA + 2 Malonyl-CoA <=> 2-Methylquinolin-4-ol + 3 CO2 + 3 CoA (R12049, EC 2.3.1.-). Catalysed by acyl carrier protein: BKN51_07540, BKN51_08490, BKN51_09395, BKN51_16645, BKN51_19335, BKN51_22560, BKN51_37765.
Indoleglycerol phosphate <=> Indole. Indoleglycerol phosphate <=> Indole + D-Glyceraldehyde 3-phosphate (R02340, EC 4.2.1.20). Catalysed by tryptophan synthase alpha chain: BKN51_21620; tryptophan synthase beta chain: BKN51_21625; tryptophan synthase beta chain: BKN51_00865.
Acetate <=> Acetyl-CoA. ATP + Acetate + CoA <=> AMP + Diphosphate + Acetyl-CoA (R00235, EC 6.2.1.1). Catalysed by acetyl-CoA synthetase: BKN51_11060, BKN51_31300.
L-Gulonate <=> L-Gulono-1,4-lactone. L-Gulono-1,4-lactone + H2O <=> L-Gulonate (R02933, EC 3.1.1.17). Catalysed by gluconolactonase: BKN51_21840.
5,10-Methylenetetrahydrofolate <=> 5-Methyltetrahydrofolate. 5-Methyltetrahydrofolate + NAD+ <=> 5,10-Methylenetetrahydrofolate + NADH + H+ (R07168, EC 1.5.1.54). Catalysed by methylenetetrahydrofolate reductase (NADH): BKN51_04160.
2-Oxo-3-hydroxy-4-phosphobutanoate <=> O-Phospho-4-hydroxy-L-threonine. O-Phospho-4-hydroxy-L-threonine + 2-Oxoglutarate <=> 2-Oxo-3-hydroxy-4-phosphobutanoate + L-Glutamate (R05085, EC 2.6.1.52). Catalysed by phosphoserine aminotransferase: BKN51_29600.
Pyridoxine phosphate <=> Pyridoxal phosphate. Pyridoxine phosphate + Oxygen <=> Hydrogen peroxide + Pyridoxal phosphate (R00278, EC 1.4.3.5). Catalysed by pyridoxamine 5'-phosphate oxidase: BKN51_29450, BKN51_34130.
L-4-Hydroxyphenylglycine + L-Arginine + L-Serine <=> Nocardicin G. 5 ATP + 3 L-4-Hydroxyphenylglycine + L-Arginine + L-Serine + H2O <=> 5 AMP + 5 Diphosphate + Nocardicin G + L-4-Hydroxyphenylglycyl-L-arginine (R10880). Catalysed by MbtH protein: BKN51_08215, BKN51_08320, BKN51_08750, BKN51_10850, BKN51_18520, BKN51_28895, BKN51_41435.
2-Dehydro-3-deoxy-D-gluconate <=> 2-Dehydro-3-deoxy-6-phospho-D-gluconate. ATP + 2-Dehydro-3-deoxy-D-gluconate <=> ADP + 2-Dehydro-3-deoxy-6-phospho-D-gluconate (R01541, EC 2.7.1.45). Catalysed by 2-dehydro-3-deoxygluconokinase: BKN51_17830.
O-Phospho-L-serine <=> N-[(2S)-2-Amino-2-carboxyethyl]-L-glutamate. O-Phospho-L-serine + L-Glutamate <=> N-[(2S)-2-Amino-2-carboxyethyl]-L-glutamate + Orthophosphate (R11705, EC 2.5.1.140). Catalysed by N-(2-amino-2-carboxyethyl)-L-glutamate synthase: BKN51_08220, BKN51_08530.
Thiamin monophosphate <=> Thiamine. Thiamin monophosphate + H2O <=> Thiamine + Orthophosphate (R02135, EC 3.1.3.1, 3.1.3.100). Catalysed by alkaline phosphatase: BKN51_06410, BKN51_21050; ribosome biogenesis GTPase / thiamine phosphate phosphatase: BKN51_27215.
2-trans,6-trans-Farnesal <=> Farnesoic acid. 2-trans,6-trans-Farnesal + NAD+ + H2O <=> Farnesoic acid + NADH + H+ (R08146, EC 1.2.1.3). Catalysed by aldehyde dehydrogenase (NAD+): BKN51_13170, BKN51_13610, BKN51_38530.
Maleic acid <=> Fumarate (R01087, EC 5.2.1.1). Catalysed by maleate isomerase: BKN51_23525, BKN51_26795.
L-Threonine <=> 2-Oxobutanoate. L-Threonine <=> 2-Oxobutanoate + Ammonia (R00996, EC 4.3.1.19). Catalysed by threonine dehydratase: BKN51_23570, BKN51_24930, BKN51_31755.
(Gal)1 (GlcNAc)2 (S)1 <=> (Gal)1 (GlcNAc)1 (S)1. G13074 + H2O <=> G01391 + N-Acetyl-D-glucosamine (R07809, EC 3.2.1.52). Catalysed by hexosaminidase: BKN51_02295, BKN51_17870, BKN51_28525.
(Gal)1 (GlcNAc)2 (S)2 <=> (Gal)1 (GlcNAc)1 (S)1. G13073 + H2O <=> G01391 + N-Acetyl-D-glucosamine 6-sulfate (R07810, EC 3.2.1.52). Catalysed by hexosaminidase: BKN51_02295, BKN51_17870, BKN51_28525.
6-Amino-6-deoxyfutalosine <=> Futalosine. 6-Amino-6-deoxyfutalosine + H2O <=> Futalosine + Ammonia (R10695, EC 3.5.4.40). Catalysed by aminodeoxyfutalosine deaminase: BKN51_03960.
Very-long-chain acyl-CoA <=> Very-long-chain alpha-carboxyacyl-CoA. ATP + Very-long-chain acyl-CoA + HCO3- <=> ADP + Orthophosphate + Very-long-chain alpha-carboxyacyl-CoA (R13256, EC 6.4.1.-). Catalysed by acetyl-CoA/propionyl-CoA/long-chain acyl-CoA carboxylase, biotin carboxylase, biotin carboxyl carrier protein: BKN51_38755; propionyl-CoA/long-chain acyl-CoA carboxylase carboxyl transferase subunit: BKN51_38820; acyl-CoA carboxylase epsilon subunit: BKN51_38815.
Trehalose monomycolate <=> Trehalose dimycolate. 2 Trehalose monomycolate <=> alpha,alpha-Trehalose + Trehalose dimycolate (R13277, EC 2.3.1.122). Catalysed by diacylglycerol O-acyltransferase / trehalose O-mycolyltransferase / mycolyltransferase Ag85: BKN51_16460.
Trehalose monomycolate <=> mAGP. Trehalose monomycolate + AGP <=> alpha,alpha-Trehalose + mAGP (R13278, EC 2.3.1.-). Catalysed by diacylglycerol O-acyltransferase / trehalose O-mycolyltransferase / mycolyltransferase Ag85: BKN51_16460.
Trehalose monomycolate + D-Glucose <=> Glucose monomycolate. Trehalose monomycolate + D-Glucose <=> alpha,alpha-Trehalose + Glucose monomycolate (R13280, EC 2.3.1.-). Catalysed by diacylglycerol O-acyltransferase / trehalose O-mycolyltransferase / mycolyltransferase Ag85: BKN51_16460.
(2R)-3-Sulfolactate <=> 3-Sulfopyruvate. (2R)-3-Sulfolactate + NAD+ <=> 3-Sulfopyruvate + NADH + H+ (R07136, EC 1.1.1.37). Catalysed by malate dehydrogenase: BKN51_13360.
Sedoheptulose 7-phosphate <=> D-glycero-beta-D-manno-Heptose 7-phosphate (R05645, EC 5.3.1.28). Catalysed by D-sedoheptulose 7-phosphate isomerase: BKN51_13980, BKN51_13990.
Propanoyl-CoA <=> Propenoyl-CoA. Propanoyl-CoA + Oxygen <=> Propenoyl-CoA + Hydrogen peroxide (R12356, EC 1.3.3.6). Catalysed by acyl-CoA oxidase: BKN51_27750.
3-Oxopropanoate <=> Acetyl-CoA. 3-Oxopropanoate + CoA + NAD+ <=> Acetyl-CoA + CO2 + NADH + H+ (R00705, EC 1.2.1.18, 1.2.1.27). Catalysed by malonate-semialdehyde dehydrogenase (acetylating) / methylmalonate-semialdehyde dehydrogenase: BKN51_02520, BKN51_15195, BKN51_18400.
3-Oxopropanoate <=> Acetyl-CoA. 3-Oxopropanoate + CoA + NADP+ <=> Acetyl-CoA + CO2 + NADPH + H+ (R00706, EC 1.2.1.18). Catalysed by malonate-semialdehyde dehydrogenase (acetylating) / methylmalonate-semialdehyde dehydrogenase: BKN51_02520, BKN51_15195, BKN51_18400.
N-Acylsphingosine <=> Sphingosine. N-Acylsphingosine + H2O <=> Fatty acid + Sphingosine (R01494, EC 3.5.1.23). Catalysed by neutral ceramidase: BKN51_10950.
L-Xylulose 5-phosphate <=> L-Ribulose 5-phosphate. L-Ribulose 5-phosphate <=> L-Xylulose 5-phosphate (R03244, EC 5.1.3.22). Catalysed by L-ribulose-5-phosphate 3-epimerase: BKN51_41040.
L-Ribulose 5-phosphate <=> D-Xylulose 5-phosphate (R05850, EC 5.1.3.4). Catalysed by L-ribulose-5-phosphate 4-epimerase: BKN51_10275.
(GalNAc)2 (GlcA)1 (S)1 <=> DWA-2. G13043 + H2O <=> DWA-2 + N-Acetylgalactosamine (R07824, EC 3.2.1.35). Catalysed by hyaluronoglucosaminidase: BKN51_15860.
dTDP-3-methyl-4-oxo-2,6-dideoxy-D-glucose <=> dTDP-3-methyl-4-oxo-2,6-dideoxy-L-allose (R08934, EC 5.1.3.-). Catalysed by 5-epimerase: BKN51_41545.
dTDP-4-oxo-2,6-dideoxy-D-allose <=> dTDP-4-oxo-2,6-dideoxy-L-mannose (R06433, EC 5.1.3.-). Catalysed by 5-epimerase: BKN51_41545.
3-Aminopropanal <=> beta-Alanine. 3-Aminopropanal + NAD+ + H2O <=> beta-Alanine + NADH + H+ (R00904, EC 1.2.1.3). Catalysed by aldehyde dehydrogenase (NAD+): BKN51_13170, BKN51_13610, BKN51_38530.
8-Amino-7-(carboxyamino)nonanoate <=> Dethiobiotin. 8-Amino-7-(carboxyamino)nonanoate + ATP <=> Dethiobiotin + ADP + Orthophosphate (R12934, EC 6.3.3.3). Catalysed by dethiobiotin synthetase: BKN51_22005.
D-Glucose 1-phosphate <=> CDP-glucose. CTP + D-Glucose 1-phosphate <=> Diphosphate + CDP-glucose (R00956, EC 2.7.7.33). Catalysed by glucose-1-phosphate cytidylyltransferase: BKN51_37085.
1D-myo-Inositol 3-phosphate <=> myo-Inositol. 1D-myo-Inositol 3-phosphate + H2O <=> myo-Inositol + Orthophosphate (R01187, EC 3.1.3.25). Catalysed by myo-inositol-1(or 4)-monophosphatase: BKN51_03390, BKN51_05525, BKN51_08105, BKN51_36745, BKN51_40715.
N4-Acetylaminobutanal <=> 4-Acetamidobutanoate. N4-Acetylaminobutanal + NAD+ + H2O <=> 4-Acetamidobutanoate + NADH + H+ (R05050, EC 1.2.1.3). Catalysed by aldehyde dehydrogenase (NAD+): BKN51_13170, BKN51_13610, BKN51_38530.
2-Oxo-2,3-dihydrofuran-5-acetate <=> 3-Oxoadipate. 2-Oxo-2,3-dihydrofuran-5-acetate + H2O <=> 3-Oxoadipate (R02991, EC 3.1.1.24). Catalysed by 3-oxoadipate enol-lactonase: BKN51_11290, BKN51_23630.
1-Acyl-sn-glycerol 3-phosphate <=> Phosphatidate. Phosphatidate + CoA <=> 1-Acyl-sn-glycerol 3-phosphate + Acyl-CoA (R02241, EC 2.3.1.51). Catalysed by 1-acyl-sn-glycerol-3-phosphate acyltransferase: BKN51_04710, BKN51_17520, BKN51_39265.
1,2-Diacyl-sn-glycerol <=> Triacylglycerol. Triacylglycerol + CoA <=> 1,2-Diacyl-sn-glycerol + Acyl-CoA (R02251, EC 2.3.1.20). Catalysed by wax synthase / diacylglycerol O-acyltransferase: BKN51_04945, BKN51_21560, BKN51_26735, BKN51_27250; diacylglycerol O-acyltransferase / trehalose O-mycolyltransferase / mycolyltransferase Ag85: BKN51_16460.
(S)-beta-Tyrosyl-[pcp] <=> (S)-3-Chloro-beta-tyrosyl-[pcp]. (S)-beta-Tyrosyl-[pcp] + FADH2 + Cl- + Oxygen + H+ <=> (S)-3-Chloro-beta-tyrosyl-[pcp] + FAD + 2 H2O (R11368, EC 1.14.19.-). Catalysed by flavin reductase: BKN51_01425, BKN51_28040.
(S)-3-Chloro-beta-tyrosyl-[pcp] <=> (S)-3-Chloro-4,5-dihydroxy-beta-phenylalanyl-[pcp]. (S)-3-Chloro-beta-tyrosyl-[pcp] + FADH2 + Oxygen <=> (S)-3-Chloro-4,5-dihydroxy-beta-phenylalanyl-[pcp] + FAD + H2O (R10731, EC 1.14.14.15). Catalysed by two-component FAD-dependent monooxygenase: BKN51_28900.
dTDP-3-oxo-4,6-dideoxy-D-glucose <=> dTDP-3-amino-3,4,6-trideoxy-D-glucose. dTDP-3-oxo-4,6-dideoxy-D-glucose + L-Glutamate <=> dTDP-3-amino-3,4,6-trideoxy-D-glucose + 2-Oxoglutarate (R06426, EC 2.6.1.106). Catalysed by dTDP-3-amino-2,3,6-trideoxy-4-keto-D-glucose/dTDP-3-amino-3,4,6-trideoxy-alpha-D-glucose/dTDP-2,6-dideoxy-D-kanosamine transaminase: BKN51_41540.
dTDP-3-oxo-2,6-dideoxy-D-glucose <=> dTDP-2,6-dideoxy-D-kanosamine (R08928). Catalysed by dTDP-3-amino-2,3,6-trideoxy-4-keto-D-glucose/dTDP-3-amino-3,4,6-trideoxy-alpha-D-glucose/dTDP-2,6-dideoxy-D-kanosamine transaminase: BKN51_41540.
cis-4-Hydroxy-D-proline <=> 1-Pyrroline-4-hydroxy-2-carboxylate. cis-4-Hydroxy-D-proline + Acceptor <=> 1-Pyrroline-4-hydroxy-2-carboxylate + Reduced acceptor (R11428, EC 1.5.99.-). Catalysed by D-hydroxyproline dehydrogenase subunit beta: BKN51_10520; D-hydroxyproline dehydrogenase subunit alpha: BKN51_10530.
1-Pyrroline-4-hydroxy-2-carboxylate <=> 2,5-Dioxopentanoate. 1-Pyrroline-4-hydroxy-2-carboxylate + H2O <=> 2,5-Dioxopentanoate + Ammonia (R02280, EC 3.5.4.22). Catalysed by 1-pyrroline-4-hydroxy-2-carboxylate deaminase: BKN51_10535.
2,5-Dioxopentanoate <=> 2-Oxoglutarate. 2,5-Dioxopentanoate + NADP+ + H2O <=> 2-Oxoglutarate + NADPH + H+ (R00264, EC 1.2.1.3). Catalysed by aldehyde dehydrogenase (NAD+): BKN51_13170, BKN51_13610, BKN51_38530.
Sedoheptulose 7-phosphate <=> D-glycero-alpha-D-manno-Heptose 7-phosphate (R09769, EC 5.3.1.28). Catalysed by D-sedoheptulose 7-phosphate isomerase: BKN51_13980, BKN51_13990.
delta-Carotene <=> alpha-Carotene (R06962, EC 5.5.1.19). Catalysed by lycopene beta-cyclase: BKN51_06815.
1,6-Anhydro-N-acetyl-beta-muramate <=> N-Acetylmuramic acid 6-phosphate. ATP + 1,6-Anhydro-N-acetyl-beta-muramate + H2O <=> ADP + N-Acetylmuramic acid 6-phosphate (R12755, EC 2.7.1.170). Catalysed by anhydro-N-acetylmuramic acid kinase: BKN51_23380.
Prephenate <=> 3-(4-Hydroxyphenyl)pyruvate. Prephenate + NAD+ <=> 3-(4-Hydroxyphenyl)pyruvate + CO2 + NADH + H+ (R01728, EC 1.3.1.12). Catalysed by prephenate dehydrogenase: BKN51_35795, BKN51_41410.
Benzaldehyde <=> Benzoate. Benzaldehyde + NAD+ + H2O <=> Benzoate + NADH + H+ (R01419, EC 1.2.1.28). Catalysed by benzaldehyde dehydrogenase (NAD): BKN51_38735.
(R)-2-Aza-beta-tyrosyl-[pcp] <=> (R)-2-Aza-3-chloro-beta-tyrosyl-[pcp]. (R)-2-Aza-beta-tyrosyl-[pcp] + FADH2 + Cl- + Oxygen + H+ <=> (R)-2-Aza-3-chloro-beta-tyrosyl-[pcp] + FAD + 2 H2O (R11393, EC 1.14.19.-). Catalysed by flavin reductase: BKN51_01425, BKN51_28040.
L-Ornithine <=> D-Ornithine (R00672, EC 5.1.1.10). Catalysed by amino-acid racemase: BKN51_25910.
L-Arogenate <=> L-Phenylalanine. L-Arogenate <=> L-Phenylalanine + H2O + CO2 (R00691, EC 4.2.1.51, 4.2.1.91). Catalysed by cyclohexadienyl dehydratase: BKN51_30055; prephenate dehydratase: BKN51_34950.
L-Glutamate 5-semialdehyde <=> L-Glutamate. L-Glutamate 5-semialdehyde + NADP+ + H2O <=> L-Glutamate + NADPH + H+ (R13148, EC 1.2.1.88). Catalysed by 1-pyrroline-5-carboxylate dehydrogenase: BKN51_05885.
O-Acetyl-L-serine + Hydrogen sulfide <=> L-Cysteine. O-Acetyl-L-serine + Hydrogen sulfide <=> L-Cysteine + Acetate (R00897, EC 2.5.1.47). Catalysed by cysteine synthase: BKN51_36700.
Sphingosine 1-phosphate <=> Ethanolamine phosphate. Sphingosine 1-phosphate <=> Ethanolamine phosphate + Hexadecenal (R06516, EC 4.1.2.27). Catalysed by sphinganine-1-phosphate aldolase: BKN51_10965.
Starch <=> D-Glucose 1-phosphate. Starch + Orthophosphate <=> Amylose + D-Glucose 1-phosphate (R02111, EC 2.4.1.1). Catalysed by glycogen phosphorylase: BKN51_25105.
UDP-N-acetyl-alpha-D-glucosamine <=> UDP-N-acetyl-D-mannosamine (R00420, EC 5.1.3.14). Catalysed by UDP-N-acetylglucosamine 2-epimerase (non-hydrolysing): BKN51_19035, BKN51_31720, BKN51_37860.
UDP-alpha-D-galactose <=> UDP-alpha-D-galactofuranose (R00505, EC 5.4.99.9). Catalysed by UDP-galactopyranose mutase: BKN51_35220.
Hexadecanoic acid <=> Palmitoyl-CoA. ATP + Hexadecanoic acid + CoA <=> AMP + Palmitoyl-CoA + Diphosphate (R01280, EC 6.2.1.3). Catalysed by long-chain-fatty-acid---CoA ligase: BKN51_04655, BKN51_05280, BKN51_07105, BKN51_22480, BKN51_36570, BKN51_39030.
Ubiquinone + NADH + H+ => Ubiquinol + NAD+. Ubiquinone + NADH + H+ + 4 H+ <=> Ubiquinol + NAD+ + 4 H+ (R11945, EC 7.1.1.2). Catalysed by NADH-quinone oxidoreductase subunit A: BKN51_36775; NADH-quinone oxidoreductase subunit B: BKN51_36780; NADH-quinone oxidoreductase subunit C: BKN51_36785; NADH-quinone oxidoreductase subunit D: BKN51_36790; NADH-quinone oxidoreductase subunit E: BKN51_36795; NADH-quinone oxidoreductase subunit F: BKN51_36800; NADH-quinone oxidoreductase subunit G: BKN51_36805; NADH-quinone oxidoreductase subunit H: BKN51_36810; NADH-quinone oxidoreductase subunit I: BKN51_36815; NADH-quinone oxidoreductase subunit J: BKN51_36820; NADH-quinone oxidoreductase subunit K: BKN51_36825; NADH-quinone oxidoreductase subunit L: BKN51_36830; NADH-quinone oxidoreductase subunit M: BKN51_36835; NADH-quinone oxidoreductase subunit N: BKN51_36840.
D-Ribose 5-phosphate <=> 5-Phospho-alpha-D-ribose 1-diphosphate. ATP + D-Ribose 5-phosphate <=> AMP + 5-Phospho-alpha-D-ribose 1-diphosphate (R01049, EC 2.7.6.1). Catalysed by ribose-phosphate pyrophosphokinase: BKN51_28350, BKN51_34400.
D-Ribose 5-phosphate + D-Glyceraldehyde 3-phosphate + L-Glutamine <=> Pyridoxal phosphate. D-Ribose 5-phosphate + D-Glyceraldehyde 3-phosphate + L-Glutamine <=> Pyridoxal phosphate + L-Glutamate + 3 H2O + Orthophosphate (R10089, EC 4.3.3.6). Catalysed by pyridoxal 5'-phosphate synthase pdxS subunit: BKN51_09630; pyridoxal 5'-phosphate synthase pdxT subunit: BKN51_09725.
2-Oxoadipate <=> Glutaryl-CoA. 2-Oxoadipate + CoA + NAD+ <=> Glutaryl-CoA + CO2 + NADH + H+ (R01933, EC 1.2.1.-). Catalysed by dihydrolipoyl dehydrogenase: BKN51_01120, BKN51_22300.
3-Dehydroshikimate <=> 3,4-Dihydroxybenzoate. 3-Dehydroshikimate <=> 3,4-Dihydroxybenzoate + H2O (R01627, EC 4.2.1.118). Catalysed by 3-dehydroshikimate dehydratase: BKN51_14905.
Malonyl-[acyl-carrier protein] + Hexadecanoyl-[acp] <=> 3-Oxostearoyl-[acp]. Hexadecanoyl-[acp] + Malonyl-[acyl-carrier protein] <=> 3-Oxostearoyl-[acp] + Acyl-carrier protein + CO2 (R07762, EC 2.3.1.179). Catalysed by 3-oxoacyl-[acyl-carrier-protein] synthase II: BKN51_22565, BKN51_40650.
3-Oxostearoyl-[acp] <=> (3R)-3-Hydroxyoctadecanoyl-[acyl-carrier protein]. 3-Oxostearoyl-[acp] + NADPH + H+ <=> (3R)-3-Hydroxyoctadecanoyl-[acyl-carrier protein] + NADP+ (R07763, EC 1.1.1.100). Catalysed by 3-oxoacyl-[acyl-carrier protein] reductase: BKN51_05115, BKN51_07245, BKN51_13715, BKN51_15685, BKN51_33265, BKN51_33805, BKN51_35155, BKN51_35635.
(2E)-Octadecenoyl-[acp] <=> Octadecanoyl-[acyl-carrier protein]. (2E)-Octadecenoyl-[acp] + NADH + H+ <=> Octadecanoyl-[acyl-carrier protein] + NAD+ (R07765, EC 1.3.1.9). Catalysed by enoyl-[acyl-carrier protein] reductase II: BKN51_08620.
Octanoic acid <=> [Lipoyl-carrier protein E2]-N6-octanoyl-L-lysine. ATP + Octanoic acid + Lipoyl-carrier protein E2 <=> [Lipoyl-carrier protein E2]-N6-octanoyl-L-lysine + AMP + Diphosphate (R12429, EC 6.3.1.20). Catalysed by lipoate---protein ligase: BKN51_22600.
CoA <=> Acyl-carrier protein. CoA + Apo-[acyl-carrier protein] <=> Adenosine 3',5'-bisphosphate + Acyl-carrier protein (R01625, EC 2.7.8.-). Catalysed by 4'-phosphopantetheinyl transferase: BKN51_07180, BKN51_28010, BKN51_29250.
Hexadecanoyl-[acp] <=> Hexadecenoyl-[acyl-carrier protein]. Hexadecanoyl-[acp] + 2 Reduced ferredoxin + Oxygen + 2 H+ <=> Hexadecenoyl-[acyl-carrier protein] + 2 Oxidized ferredoxin + 2 H2O (R08161, EC 1.14.19.2). Catalysed by acyl-[acyl-carrier protein] desaturase: BKN51_42220.
Malonyl-CoA <=> 3-Hydroxyhexadeca-4,6,8,10,12,14-hexaenoyl-[acp]. 8 Malonyl-CoA + 7 NADPH + 7 H+ + Acyl-carrier protein <=> 3-Hydroxyhexadeca-4,6,8,10,12,14-hexaenoyl-[acp] + 8 CoA + 8 CO2 + 6 H2O + 7 NADP+ (R11435). Catalysed by enediyne polyketide synthase: BKN51_01415.
Acetoacetyl-CoA <=> Acetoacetate. ATP + Acetoacetate + CoA <=> AMP + Diphosphate + Acetoacetyl-CoA (R01357, EC 6.2.1.16). Catalysed by acetoacetyl-CoA synthetase: BKN51_35560.
Acetoacetyl-CoA <=> (S)-3-Hydroxybutanoyl-CoA. (S)-3-Hydroxybutanoyl-CoA + NADP+ <=> Acetoacetyl-CoA + NADPH + H+ (R01976, EC 1.1.1.157). Catalysed by 3-hydroxybutyryl-CoA dehydrogenase: BKN51_07155, BKN51_15185, BKN51_26090, BKN51_28020, BKN51_31815, BKN51_32145.
(S)-3-Hydroxybutanoyl-CoA <=> (R)-3-Hydroxybutanoyl-CoA (R03276, EC 5.1.2.3). Catalysed by 3-hydroxyacyl-CoA dehydrogenase / enoyl-CoA hydratase / 3-hydroxybutyryl-CoA epimerase: BKN51_26915.
(R)-3-Hydroxybutanoyl-CoA <=> Poly-beta-hydroxybutyrate. n (R)-3-Hydroxybutanoyl-CoA <=> Poly-beta-hydroxybutyrate + n CoA (R04254, EC 2.3.1.304). Catalysed by poly[(R)-3-hydroxyalkanoate] polymerase subunit PhaC: BKN51_26950.
Butanoyl-CoA <=> Crotonoyl-CoA. Butanoyl-CoA + NADP+ <=> Crotonoyl-CoA + NADPH + H+ (R09738, EC 1.3.1.86). Catalysed by crotonyl-CoA reductase: BKN51_25265.
3-Oxopropanoate <=> beta-Alanine. beta-Alanine + 2-Oxoglutarate <=> 3-Oxopropanoate + L-Glutamate (R00908, EC 2.6.1.19). Catalysed by 4-aminobutyrate aminotransferase: BKN51_26825, BKN51_35005; 4-aminobutyrate aminotransferase / (S)-3-amino-2-methylpropionate transaminase / 5-aminovalerate transaminase: BKN51_40035.
Methylmalonate <=> (R)-Methylmalonyl-CoA. Methylmalonate + CoA + ATP <=> (R)-Methylmalonyl-CoA + AMP + Diphosphate (R03383, EC 6.2.1.-). Catalysed by malonyl-CoA/methylmalonyl-CoA synthetase: BKN51_14860, BKN51_37840.
Propanoyl-CoA <=> 2-Methylacetoacetyl-CoA. Propanoyl-CoA + Acetyl-CoA <=> CoA + 2-Methylacetoacetyl-CoA (R00927, EC 2.3.1.16). Catalysed by acetyl-CoA acyltransferase: BKN51_05720, BKN51_11850, BKN51_40505.
Propanoyl-CoA <=> Enzyme N6-(S-propyldihydrolipoyl)lysine. Propanoyl-CoA + Enzyme N6-(dihydrolipoyl)lysine <=> CoA + Enzyme N6-(S-propyldihydrolipoyl)lysine (R10998, EC 2.3.1.168). Catalysed by 2-oxoisovalerate dehydrogenase E2 component (dihydrolipoyl transacylase): BKN51_13795, BKN51_33225.
2,5-Dichloro-4-oxohex-2-enedioate <=> 2,5-Dichloro-carboxymethylenebut-2-en-4-olide. 2,5-Dichloro-carboxymethylenebut-2-en-4-olide + H2O <=> 2,5-Dichloro-4-oxohex-2-enedioate (R06835, EC 3.1.1.45). Catalysed by carboxymethylenebutenolidase: BKN51_00855, BKN51_12890, BKN51_35540.
Fumarate <=> L-Aspartate. L-Aspartate <=> Fumarate + Ammonia (R00490, EC 4.3.1.1). Catalysed by aspartate ammonia-lyase: BKN51_22445.
L-Glutamate <=> L-Glutamine. L-Glutamine + H2O <=> L-Glutamate + Ammonia (R00256, EC 3.5.1.2, 6.3.5.5). Catalysed by glutaminase: BKN51_18410; carbamoyl-phosphate synthase large subunit: BKN51_03400, BKN51_06340; carbamoyl-phosphate synthase small subunit: BKN51_06335; phosphoribosylformylglycinamidine synthase subunit PurQ / glutaminase: BKN51_32265.
L-Glutamate <=> D-Glutamate (R00260, EC 5.1.1.3). Catalysed by glutamate racemase: BKN51_25895.
2-Oxoglutarate <=> L-Glutamate. 2 L-Glutamate + NADP+ <=> L-Glutamine + 2-Oxoglutarate + NADPH + H+ (R00114, EC 1.4.1.13). Catalysed by glutamate synthase (NADPH) large chain: BKN51_00710, BKN51_21590; glutamate synthase (NADPH) small chain: gltD.
L-Glutamate <=> (S)-1-Pyrroline-5-carboxylate. (S)-1-Pyrroline-5-carboxylate + NAD+ + 2 H2O <=> L-Glutamate + NADH + H+ (R00707, EC 1.2.1.88). Catalysed by 1-pyrroline-5-carboxylate dehydrogenase: BKN51_05885.
2-Oxoglutarate <=> L-Glutamate. L-Glutamate + NAD+ + H2O <=> 2-Oxoglutarate + Ammonia + NADH + H+ (R00243, EC 1.4.1.2, 1.4.1.3). Catalysed by glutamate dehydrogenase (NAD(P)+): BKN51_11225; glutamate dehydrogenase: BKN51_01715.
Glyoxylate <=> 2-Hydroxy-3-oxopropanoate. 2 Glyoxylate <=> 2-Hydroxy-3-oxopropanoate + CO2 (R00013, EC 4.1.1.47). Catalysed by tartronate-semialdehyde synthase: BKN51_09975.
(4R)-4-Hydroxy-2-oxoglutarate <=> L-erythro-4-Hydroxyglutamate. L-erythro-4-Hydroxyglutamate + 2-Oxoglutarate <=> (4R)-4-Hydroxy-2-oxoglutarate + L-Glutamate (R05052, EC 2.6.1.1). Catalysed by aspartate aminotransferase: BKN51_20730, BKN51_37280.
L-erythro-4-Hydroxyglutamate <=> L-1-Pyrroline-3-hydroxy-5-carboxylate. L-1-Pyrroline-3-hydroxy-5-carboxylate + NAD+ + 2 H2O <=> L-erythro-4-Hydroxyglutamate + NADH + H+ (R04444, EC 1.2.1.88). Catalysed by 1-pyrroline-5-carboxylate dehydrogenase: BKN51_05885.
L-erythro-4-Hydroxyglutamate <=> L-1-Pyrroline-3-hydroxy-5-carboxylate. L-1-Pyrroline-3-hydroxy-5-carboxylate + NADP+ + 2 H2O <=> L-erythro-4-Hydroxyglutamate + NADPH + H+ (R04445, EC 1.2.1.88). Catalysed by 1-pyrroline-5-carboxylate dehydrogenase: BKN51_05885.
L-erythro-4-Hydroxyglutamate <=> L-4-Hydroxyglutamate semialdehyde. L-erythro-4-Hydroxyglutamate + NADH + H+ <=> L-4-Hydroxyglutamate semialdehyde + NAD+ + H2O (R05051, EC 1.2.1.88). Catalysed by 1-pyrroline-5-carboxylate dehydrogenase: BKN51_05885.
Glyoxylate <=> Glycolate. Glycolate + Acceptor <=> Glyoxylate + Reduced acceptor (R00476, EC 1.1.99.14). Catalysed by glycolate dehydrogenase FAD-linked subunit: BKN51_26850, BKN51_28910, BKN51_32625.
L-Serine + Glyoxylate <=> Glycine + Hydroxypyruvate. L-Serine + Pyruvate <=> Hydroxypyruvate + L-Alanine (R00585, EC 2.6.1.51). Catalysed by alanine-glyoxylate transaminase / serine-glyoxylate transaminase / serine-pyruvate transaminase: BKN51_15530.
Hydroxypyruvate <=> 2-Hydroxy-3-oxopropanoate (R01394, EC 5.3.1.22). Catalysed by hydroxypyruvate isomerase: BKN51_09965, BKN51_12050.
Glycine <=> L-2-Amino-3-oxobutanoic acid. Acetyl-CoA + Glycine <=> CoA + L-2-Amino-3-oxobutanoic acid (R00371, EC 2.3.1.29). Catalysed by glycine C-acetyltransferase: BKN51_17040.
Glycine <=> L-Threonine. L-Threonine <=> Glycine + Acetaldehyde (R00751, EC 4.1.2.48). Catalysed by threonine aldolase: BKN51_32375.
L-Threonine <=> L-2-Amino-3-oxobutanoic acid. L-Threonine + NAD+ <=> L-2-Amino-3-oxobutanoic acid + NADH + H+ (R01465, EC 1.1.1.103). Catalysed by threonine 3-dehydrogenase: BKN51_17045.
Pyruvate <=> (S)-Lactate. (S)-Lactate + 2 Ferricytochrome c <=> Pyruvate + 2 Ferrocytochrome c + 2 H+ (R00196, EC 1.1.2.3). Catalysed by L-lactate dehydrogenase (cytochrome): BKN51_22530.
(S)-Lactate <=> Acetate. (S)-Lactate + Oxygen <=> Acetate + CO2 + H2O (R00319, EC 1.13.12.4). Catalysed by lactate 2-monooxygenase: BKN51_00925.
Acetate <=> Acetyl adenylate. ATP + Acetate <=> Diphosphate + Acetyl adenylate (R00316, EC 6.2.1.1). Catalysed by acetyl-CoA synthetase: BKN51_11060, BKN51_31300.
Acetyl adenylate <=> Acetyl-CoA. Acetyl adenylate + CoA <=> AMP + Acetyl-CoA (R00236, EC 6.2.1.1). Catalysed by acetyl-CoA synthetase: BKN51_11060, BKN51_31300.
Acetaldehyde <=> Acetate. Acetaldehyde + NAD+ + H2O <=> Acetate + NADH + H+ (R00710, EC 1.2.1.3). Catalysed by aldehyde dehydrogenase (NAD+): BKN51_13170, BKN51_13610, BKN51_38530.
Acetyl phosphate <=> Acetate. Acetyl phosphate + H2O <=> Acetate + Orthophosphate (R00317, EC 3.6.1.7). Catalysed by acylphosphatase: BKN51_23395.
L-Cysteate <=> 3-Sulfopyruvate. L-Cysteate + 2-Oxoglutarate <=> 3-Sulfopyruvate + L-Glutamate (R02433, EC 2.6.1.1). Catalysed by aspartate aminotransferase: BKN51_20730, BKN51_37280.
L-Cysteate <=> Pyruvate. L-Cysteate + H2O <=> Pyruvate + HSO3- + Ammonia (R07634, EC 4.4.1.25). Catalysed by L-cysteate sulfo-lyase: BKN51_36300.
D-Alanine <=> D-Alanyl-D-alanine. ATP + 2 D-Alanine <=> ADP + Orthophosphate + D-Alanyl-D-alanine (R01150, EC 6.3.2.4). Catalysed by D-alanine-D-alanine ligase: BKN51_33965.
D-Alanine <=> O-D-Alanyl-poly(ribitol phosphate). ATP + D-Alanine + Poly(ribitol phosphate) <=> AMP + Diphosphate + O-D-Alanyl-poly(ribitol phosphate) (R02718, EC 6.1.1.13). Catalysed by D-alanine--poly(phosphoribitol) ligase subunit 2: BKN51_26435.
Pyruvate <=> Mercaptopyruvate. Mercaptopyruvate + Thioredoxin <=> Hydrogen sulfide + Pyruvate + Thioredoxin disulfide (R03105, EC 2.8.1.2). Catalysed by thiosulfate/3-mercaptopyruvate sulfurtransferase: BKN51_04530, BKN51_32085.
L-Cysteine <=> D-Cysteine (R00903, EC 5.1.1.10). Catalysed by amino-acid racemase: BKN51_25910.
Pyruvate <=> Acetate. Pyruvate + Ubiquinone + H2O <=> Acetate + Ubiquinol + CO2 (R03145, EC 1.2.5.1). Catalysed by pyruvate dehydrogenase (quinone): BKN51_12950.
3-Sulfinylpyruvate <=> 3-Sulfino-L-alanine. 3-Sulfino-L-alanine + 2-Oxoglutarate <=> 3-Sulfinylpyruvate + L-Glutamate (R02619, EC 2.6.1.1). Catalysed by aspartate aminotransferase: BKN51_20730, BKN51_37280.
L-Cysteine + [Enzyme]-cysteine <=> [Enzyme]-S-sulfanylcysteine. [Enzyme]-cysteine + L-Cysteine <=> [Enzyme]-S-sulfanylcysteine + L-Alanine (R07460, EC 2.8.1.7). Catalysed by cysteine desulfurase: BKN51_24820.
3-Sulfino-L-alanine <=> Hypotaurine. 3-Sulfino-L-alanine <=> Hypotaurine + CO2 (R02466, EC 4.1.1.15). Catalysed by glutamate decarboxylase: BKN51_31500.
Taurine <=> L-Cysteate. L-Cysteate <=> Taurine + CO2 (R01682, EC 4.1.1.15). Catalysed by glutamate decarboxylase: BKN51_31500.
Mercaptopyruvate <=> L-Cysteine. L-Cysteine + 2-Oxoglutarate <=> Mercaptopyruvate + Glutamate (R00896, EC 2.6.1.1). Catalysed by aspartate aminotransferase: BKN51_20730, BKN51_37280.
Phosphoenolpyruvate <=> Pyruvate. Nucleoside triphosphate + Pyruvate <=> NDP + Phosphoenolpyruvate (R02320, EC 2.7.1.40). Catalysed by pyruvate kinase: BKN51_04760.
Phosphoenolpyruvate <=> Enolpyruvoyl-2-diphospho-5'-guanosine. Phosphoenolpyruvate + GTP <=> Enolpyruvoyl-2-diphospho-5'-guanosine + Diphosphate (R12646, EC 2.7.7.105). Catalysed by 2-phospho-L-lactate/phosphoenolpyruvate guanylyltransferase: BKN51_24230.
Enolpyruvoyl-2-diphospho-5'-guanosine <=> Dehydro coenzyme F420-0. Enolpyruvoyl-2-diphospho-5'-guanosine + 7,8-Didemethyl-8-hydroxy-5-deazariboflavin <=> GMP + Dehydro coenzyme F420-0 (R12648, EC 2.7.8.28). Catalysed by LPPG:FO 2-phospho-L-lactate transferase: BKN51_39155.
Dehydro coenzyme F420-0 <=> Coenzyme F420-0. Coenzyme F420-0 + FMN <=> Dehydro coenzyme F420-0 + Reduced FMN (R12720, EC 1.3.8.17). Catalysed by dehydro coenzyme F420 reductase / coenzyme F420-0:L-glutamate ligase / coenzyme F420-1:gamma-L-glutamate ligase: BKN51_39150.
Oxaloacetate <=> L-Aspartate. L-Aspartate + H2O + Oxygen <=> Oxaloacetate + Ammonia + Hydrogen peroxide (R00357, EC 1.4.3.16). Catalysed by L-aspartate oxidase: BKN51_21970.
Glyoxylate <=> Glycolate. Glycolate + NAD+ <=> Glyoxylate + NADH + H+ (R00717, EC 1.1.1.26). Catalysed by glyoxylate reductase: BKN51_23660.
2-Oxoglutarate <=> Succinyl-CoA. 2-Oxoglutarate + CoA + NAD+ <=> Succinyl-CoA + CO2 + NADH + H+ (R08549, EC 1.2.1.105). Catalysed by dihydrolipoyl dehydrogenase: BKN51_01120, BKN51_22300; multifunctional 2-oxoglutarate metabolism enzyme: kgd.
D-Glutamate <=> D-Glutamine. D-Glutamine + H2O <=> D-Glutamate + Ammonia (R01579, EC 3.5.1.2). Catalysed by glutaminase: BKN51_18410; phosphoribosylformylglycinamidine synthase subunit PurQ / glutaminase: BKN51_32265.
L-Glutamine <=> D-Glutamine (R00579, EC 5.1.1.10). Catalysed by amino-acid racemase: BKN51_25910.
(3S)-Citramalyl-CoA <=> (S)-2-Methylmalate. Succinyl-CoA + (S)-2-Methylmalate <=> Succinate + (3S)-Citramalyl-CoA (R03154, EC 2.8.3.22). Catalysed by itaconate CoA-transferase: BKN51_17000.
trans,trans-Farnesyl diphosphate <=> (1E,4S,5E,7R)-Germacra-1(10),5-dien-11-ol. trans,trans-Farnesyl diphosphate + H2O <=> (1E,4S,5E,7R)-Germacra-1(10),5-dien-11-ol + Diphosphate (R07647, EC 4.2.3.22). Catalysed by germacradienol/geosmin synthase: BKN51_30485.
5'-Methylthioadenosine <=> 5'-S-Methyl-5'-thioinosine. 5'-Methylthioadenosine + H2O <=> 5'-S-Methyl-5'-thioinosine + Ammonia (R09660, EC 3.5.4.31). Catalysed by 5-methylthioadenosine/S-adenosylhomocysteine deaminase: BKN51_19725, BKN51_33485.
Succinate semialdehyde <=> 2,4-Dihydroxyhept-2-enedioate. Succinate semialdehyde + Pyruvate <=> 2,4-Dihydroxyhept-2-enedioate (R01647, EC 4.1.2.52). Catalysed by 4-hydroxy-2-oxoheptanedioate aldolase: BKN51_14570.
